Two-component system - Klebsiella variicola 342
KEGG pathway kpe02020
Organism: Klebsiella variicola 342 (Prokaryotes > Bacteria > Enterobacteria > Klebsiella)
Projected from a reference pathway through KEGG orthologs, so not all of it need apply to this organism.
Class: Environmental Information Processing > Signal transduction

Interactions and regulation (reference wiring, genes placed by orthology):
  Key: -> activation, -| inhibition, => induced expression, =| repressed expression, --- binding, -+- dissociation, ..> indirect effect, -/- lost interaction, ... state change.
  Orthophosphate is linked to phoR (relation type not given)
  phoR -> phoB (phosphorylation)
  phoB => phoA
  Nitrate/Nitrite is linked to narX (relation type not given)
  narX -> narL (phosphorylation)
  narL =| frdA; frdB; frdC; frdD
  narL => narG/narZ; narH/narY; narJ/narW; narI/narV; fdnG; fdnH; fdnI
  Magnesium cation is linked to phoQ (relation type not given)
  phoQ -> phoP/KPK_1643 [phoP] (phosphorylation)
  phoP/KPK_1643 [phoP] => KPK_3238 [phoN]
  Polymyxin B is linked to phoQ (relation type not given)
  Potassium cation is linked to envZ (relation type not given)
  envZ -> ompR (phosphorylation)
  ompR => ompC; KPK_3603 [ompF]
  D-Glucose 6-phosphate is linked to uhpC/KPK_3947 [uhpC] (relation type not given)
  uhpC/KPK_3947 [uhpC] -> uhpB
  uhpB -> uhpA (phosphorylation)
  uhpA => uhpT
  rstB -> rstA (phosphorylation)
  cpxA -> cpxR (phosphorylation)
  cpxR => degP; KPK_0587 [mzrA]
  KPK_0587 [mzrA] -> envZ
  creC -> creB (phosphorylation)
  D-Glucose is linked to the complex of rcsC + rcsF (relation type not given)
  the complex of rcsC + rcsF -> yojN (phosphorylation)
  yojN -> the complex of KPK_1859 [rcsA] + rcsB (phosphorylation)
  sdiA -> uvrY
  csrA => barA
  barA -> uvrY (phosphorylation)
  Fe3+ is linked to basS (relation type not given)
  basS -> basR (phosphorylation)
  basR => arnB
  Copper is linked to cusS (relation type not given)
  cusS -> cusR (phosphorylation)
  cusR => cusC; cusF; cusB; cusA
  baeS -> baeR (phosphorylation)
  baeR => KPK_1636 [mdtD]; acrD
  baeR =| mdtA; mdtB; mdtC
  KPK_0634 [evgS] -> evgA (phosphorylation)
  L-Noradrenaline/L-Adrenaline -> qseC
  qseC -> qseB (phosphorylation)
  Potassium cation -> kdpD
  kdpD -> kdpE (phosphorylation)
  kdpE => kdpA; kdpB; kdpC
  Ubiquinone/Menaquinone/2-Demethylmenaquinone -| arcB
  arcB -> arcA (phosphorylation)
  glnD -> glnB
  glnB -> glnL
  glnL -> ntrC (phosphorylation)
  ntrC => glnA
  Zinc cation/Lead is linked to zraS (relation type not given)
  zraS -> zraR (phosphorylation)
  zraR => zraP
  Nitrogen is linked to glnL (relation type not given)
  L-Noradrenaline/L-Adrenaline is linked to qseC (relation type not given)
  qseC -> KPK_1241 [glrK] (indirect effect)
  KPK_1241 [glrK] -> the complex of KPK_1243 [glrR] + rpoN (phosphorylation)
  Citrate is linked to citA/KPK_4688 [dpiB] (relation type not given)
  citA/KPK_4688 [dpiB] -> dpiA/KPK_4689 [dpiA] (phosphorylation)
  dpiA/KPK_4689 [dpiA] => citC; citD; citE; citF; citX; citG
  Fumarate is linked to dcuS (relation type not given)
  dcuS -> dcuR/KPK_1915 [dcuR] (phosphorylation)
  dcuR/KPK_1915 [dcuR] => dcuB

Genes:
  phoR (KPK_4345): phosphate regulon sensor kinase PhoR [K07636; EC 2.7.13.3]
  phoB (KPK_4346): phosphate regulon transcriptional regulatory protein PhoB [K07657]
  phoA (KPK_4359): alkaline phosphatase [K01077; EC 3.1.3.1]
  pstS (KPK_5549): phosphate ABC transporter, periplasmic phosphate-binding protein PstS [K02040]
  phoQ (KPK_3416): sensor protein PhoQ [K07637; EC 2.7.13.3]
  phoP (KPK_3415): transcriptional regulatory protein PhoP [K07660]
  KPK_1643: DNA-binding response regulator [K07660]
  KPK_3238: PAP2 family protein [K09474; EC 3.1.3.2]
  envZ (KPK_0342): osmolarity sensor protein EnvZ [K07638; EC 2.7.13.3]
  ompR (KPK_0341): transcriptional regulatory protein OmpR [K07659]
  ompC (KPK_1516): outer membrane protein C [K09475]
  KPK_3603: outer membrane porin, OmpF family [K09476]
  cpxA (KPK_5460): sensor protein CpxA [K07640; EC 2.7.13.3]
  cpxR (KPK_5459): transcriptional regulatory protein CpxR [K07662]
  KPK_0587: conserved hypothetical protein [K25864]
  rstB (KPK_2940): sensor protein RstB [K07639; EC 2.7.13.3]
  rstA (KPK_2937): transcriptional regulatory protein RstA [K07661]
  degP (KPK_4557): protease Do [K04771; EC 3.4.21.107]
  creC (KPK_4760): sensor protein CreC [K07641; EC 2.7.13.3]
  creB (KPK_4761): transcriptional regulatory protein CreB [K07663]
  baeS (KPK_1635): signal transduction histidine-protein kinase BaeS [K07642; EC 2.7.13.3]
  baeR (KPK_1634): transcriptional regulatory protein BaeR [K07664]
  mdtA (KPK_1639): multidrug resistance protein MdtA [K07799]
  mdtB (KPK_1638): multidrug resistance protein MdtB [K07788]
  mdtC (KPK_1637): multidrug resistance protein MdtC [K07789]
  KPK_1636: putative multidrug resistance protein MdtD [K18326]
  acrD (KPK_1333): acriflavine resistance protein D [K18324]
  basS (KPK_3766): sensor protein BasS [K07643; EC 2.7.13.3]
  basR (KPK_3765): transcriptional regulatory protein BasR [K07771]
  arnB (KPK_0266): UDP-4-amino-4-deoxy-L-arabinose--oxoglutarate aminotransferase [K07806; EC 2.6.1.87]
  cusS (KPK_4902): sensor kinase CusS [K07644; EC 2.7.13.3]
  cusR (KPK_4903): transcriptional regulatory protein CusR [K07665]
  cusC (KPK_4904): cation efflux system protein CusC [K07796]
  cusF (KPK_4905): cation efflux system protein CusF [K07810]
  cusB (KPK_4906): cation efflux system protein CusB [K07798]
  cusA (KPK_4907): cation efflux system protein CusA [K07787]
  qseC (KPK_0681): sensor protein QseC [K07645; EC 2.7.13.3]
  qseB (KPK_0682): transcriptional regulatory protein QseB [K07666]
  kdpD (KPK_3856): sensor protein KdpD [K07646; EC 2.7.13.3]
  kdpE (KPK_3858): KDP operon transcriptional regulatory protein KdpE [K07667]
  kdpA (KPK_3853): K+-transporting ATPase, A subunit [K01546]
  kdpB (KPK_3854): K+-transporting ATPase, B subunit [K01547; EC 7.2.2.6]
  kdpC (KPK_3855): K+-transporting ATPase, C subunit [K01548]
  arcB (KPK_0502): aerobic respiration control sensor protein ArcB [K07648; EC 2.7.13.3]
  arcA (KPK_4758): aerobic respiration control protein ArcA [K07773]
  dnaA (KPK_0001): chromosomal replication initiator protein DnaA [K02313]
  KPK_3197: TonB-dependent siderophore receptor [K19611]
  KPK_5226: ferrienterobactin receptor [K19611]
  fepA (KPK_3976): ferrienterobactin receptor [K19611]
  citA (KPK_4720): sensor kinase CitA [K07700; EC 2.7.13.3]
  KPK_4688: sensor histidine kinase [K07700; EC 2.7.13.3]
  KPK_4689: DNA-binding response regulator [K07702]
  dpiA (KPK_4721): transcriptional regulatory protein dpiA [K07702]
  citC (KPK_4715): [citrate (pro-3S)-lyase] ligase [K01910; EC 6.2.1.22]
  citD (KPK_4714): citrate lyase acyl carrier protein [K01646]
  citE (KPK_4713): citrate (pro-3S)-lyase, beta subunit [K01644; EC 4.1.3.34]
  citF (KPK_4712): citrate lyase, alpha subunit [K01643; EC 2.8.3.10]
  citX (KPK_4686): apo-citrate lyase phosphoribosyl-dephospho-CoA transferase [K05964; EC 2.7.7.61]
  citG (KPK_4711): triphosphoribosyl-dephospho-CoA synthase [K05966; EC 2.4.2.52]
  dcuS (KPK_2904): sensor protein DcuS [K07701; EC 2.7.13.3]
  dcuR (KPK_2906): transcriptional regulatory protein DcuR [K07703]
  KPK_1915: response regulator [K07703]
  dcuB (KPK_5307): anaerobic C4-dicarboxylate transporter DcuB [K07792]
  sfcA (KPK_2508): malate dehydrogenase (oxaloacetate-decarboxylating) [K00027; EC 1.1.1.38]
  KPK_1916: putative malate dehydrogenase (oxaloacetate-decarboxylating) [K00027; EC 1.1.1.38]
  KPK_1918: sodium:citrate symporter family protein [K11616]
  narX (KPK_2091): nitrate/nitrite sensor protein NarX [K07673; EC 2.7.13.3]
  narL (KPK_2089): nitrate/nitrite response regulator protein NarL [K07684]
  narG (KPK_2094): nitrate reductase 1, alpha subunit [K00370; EC 1.7.5.1, 1.7.99.-]
  narZ (KPK_2476): nitrate reductase 2, alpha subunit [K00370; EC 1.7.5.1, 1.7.99.-]
  narH (KPK_2095): nitrate reductase 1, beta subunit [K00371; EC 1.7.5.1, 1.7.99.-]
  narY (KPK_2475): nitrate reductase 2, beta subunit [K00371; EC 1.7.5.1, 1.7.99.-]
  narI (KPK_2098): respiratory nitrate reductase 1, gamma subunit [K00374; EC 1.7.5.1, 1.7.99.-]
  narV (KPK_2473): respiratory nitrate reductase 2, gamma subunit [K00374; EC 1.7.5.1, 1.7.99.-]
  narJ (KPK_2096): nitrate reductase molybdenum cofactor assembly chaperone 1 [K00373]
  narW (KPK_2474): nitrate reductase molybdenum cofactor assembly chaperone 2 [K00373]
  fdnG (KPK_2489): formate dehydrogenase, nitrate inducible, alpha subunit, selenocysteine-containing [K08348; EC 1.17.5.3]
  fdnH (KPK_2490): formate dehydrogenase, nitrate-inducible, iron-sulfur subunit [K08349]
  fdnI (KPK_2491): formate dehydrogenase, gamma subunit [K08350]
  frdA (KPK_5115): fumarate reductase, flavoprotein subunit [K00244; EC 1.3.5.1]
  frdB (KPK_5116): fumarate reductase, iron-sulfur protein [K00245; EC 1.3.5.1]
  frdC (KPK_5117): fumarate reductase, cytochrome b subunit [K00246]
  frdD (KPK_5118): fumarate reductase, D subunit [K00247]
  KPK_3947: transporter, major facilitator family [K07783]
  uhpC (KPK_0030): regulatory protein UhpC [K07783]
  uhpB (KPK_0029): sensor protein UhpB [K07675; EC 2.7.13.3]
  uhpA (KPK_0028): transcriptional regulatory protein UhpA [K07686]
  uhpT (KPK_0031): hexose phosphate transport protein [K07784]
  rcsF (KPK_4524): exopolysaccharide synthesis regulator RcsF [K06080]
  rcsC (KPK_1512): sensor kinase protein RcsC [K07677; EC 2.7.13.3]
  yojN (KPK_1514): sensor-like histidine kinase YojN [K07676; EC 2.7.13.3]
  KPK_1859: transcriptional regulator, LuxR family [K07781]
  rcsB (KPK_1513): capsular synthesis regulator component B [K07687]
  barA (KPK_0994): signal transduction histidine-protein kinase BarA [K07678; EC 2.7.13.3]
  uvrY (KPK_1869): response regulator UvrY [K07689]
  sdiA (KPK_1867): regulatory protein SdiA [K07782]
  csrA (KPK_1099): carbon storage regulator [K03563]
  KPK_0634: putative sensor protein EvgS [K07679; EC 2.7.13.3]
  evgA (KPK_0635): positive transcription regulator EvgA [K07690]
  fimC (KPK_0815): chaperone protein FimC [K07346]
  lpfB (KPK_2635): chaperone protein LpfB [K07346]
  KPK_5129: gram-negative pili assembly chaperone protein [K07346]
  lpfC (KPK_2634): outer membrane usher protein LpfC [K07347]
  fimD (KPK_0814): outer membrane usher protein fimD [K07347]
  mrkC (KPK_0834): outer membrane usher protein MrkC [K07347]
  KPK_1145: fimbrial usher protein [K07347]
  KPK_5130: fimbrial usher family protein [K07347]
  KPK_5196: fimbrial usher family protein [K07347]
  KPK_0826: fimbrial usher protein [K07347]
  KPK_2703: outer membrane usher protein LpfC homolog [K07347]
  glnD (KPK_4553): protein-P-II uridylyltransferase [K00990; EC 2.7.7.59]
  glnB (KPK_1244): nitrogen regulatory protein P-II 1 [K04751]
  glnL (KPK_5505): nitrogen regulation protein NR(II) [K07708; EC 2.7.13.3]
  ntrC (KPK_5506): nitrogen regulation protein NR(I) [K07712]
  glnA (KPK_5504): glutamine synthetase [K01915; EC 6.3.1.2]
  nifA (KPK_1698): Nif-specific regulatory protein [K02584]
  zraS (KPK_5289): sensor protein ZraS [K07709; EC 2.7.13.3]
  zraR (KPK_5287): transcriptional regulatory protein ZraR [K07713]
  zraP (KPK_5290): zinc resistance-associated protein [K07803]
  KPK_2276: acetyl-CoA acetyltransferase [K00626; EC 2.3.1.9]
  KPK_2972: acetyl-CoA acetyltransferase [K00626; EC 2.3.1.9]
  KPK_0844: acetyl-CoA acetyltransferase [K00626; EC 2.3.1.9]
  dctA (KPK_0228): aerobic C4-dicarboxylate transport protein [K11103]
  rpoN (KPK_0509): RNA polymerase sigma-54 factor [K03092]
  KPK_1241: sensor histidine kinase [K07711; EC 2.7.13.3]
  KPK_1243: sigma-54 dependent DNA-binding response regulator [K07715]
  gltL (KPK_3895): glutamate/aspartate ABC transporter, ATP-binding protein [K10004; EC 7.4.2.1]
  gltK (KPK_3894): glutamate/aspartate ABC transporter, permease protein GltK [K10002]
  gltJ (KPK_3893): glutamate/aspartate ABC transporter, permease protein GltJ [K10003]
  gltI (KPK_3892): glutamate/aspartate ABC transporter, periplasmic glutamate/aspartate-binding protein [K10001]
  crp (KPK_0374): catabolite gene activator [K10914]
  KPK_2743: glutaminase [K01425; EC 3.5.1.2]
  KPK_3338: putative cyanide-insensitive terminal oxidase CioA [K00425; EC 7.1.1.7]
  cioA (KPK_2422): cyanide-insensitive terminal oxidase CioA [K00425; EC 7.1.1.7]
  cydA (KPK_3834): cytochrome d ubiquinol oxidase, subunit I [K00425; EC 7.1.1.7]
  KPK_3336: putative cyanide-insensitive terminal oxidase CioB [K00426; EC 7.1.1.7]
  cioB (KPK_2421): cyanide-insensitive terminal oxidase CioB [K00426; EC 7.1.1.7]
  cydB (KPK_3833): cytochrome d ubiquinol oxidase, subunit II [K00426; EC 7.1.1.7]
  KPK_3832: cyd operon protein YbgT [K00424; EC 7.1.1.7]
  tolC (KPK_0673): outer membrane protein TolC [K12340]
  gfcE (KPK_1655): capsule polysaccharide biosynthesis/export protein GfcE [K01991]
  etk (KPK_1656): tyrosine-protein kinase Etk [K16692; EC 2.7.10.3]
  KPK_5393: UDP-N-acetylglucosamine 2-epimerase [K01791; EC 5.1.3.14]
  wecC (KPK_5392): UDP-N-acetyl-D-mannosamine dehydrogenase [K02472; EC 1.1.1.336]
  KPK_3782: pectinesterase [K01051; EC 3.1.1.11]
  celK (KPK_A0121): cellulose 1,4-beta-cellobiosidase [K01179; EC 3.2.1.4]
